De Novo Triacylglycerol Biosynthesis TG(22:0/18:0/20:2(11Z,14Z)) (SMP0036140, PW037042)

Organism: Homo sapiens
Category: Metabolic

Reactions:
1. NADH + Dihydroxyacetone phosphate + Hydrogen Ion => NAD + Glycerol 3-phosphate; catalysed by Glycerol-3-phosphate dehydrogenase [NAD(+)], cytoplasmic (GPD1)
2. Docosanoyl-CoA + Glycerol 3-phosphate => Coenzyme A + LPA(22:0/0:0); catalysed by Glycerol-3-phosphate acyltransferase 1, mitochondrial (GPAM)
3. Stearoyl-CoA + LPA(22:0/0:0) => Coenzyme A + PA(22:0/18:0); catalysed by 1-acyl-sn-glycerol-3-phosphate acyltransferase alpha (AGPAT1)
4. Water + PA(22:0/18:0) => DG(22:0/18:0/0:0) + Phosphate; catalysed by Phosphatidate phosphatase LPIN1 (LPIN1)
5. Eicosadienoyl-CoA + DG(22:0/18:0/0:0) => Coenzyme A + TG(22:0/18:0/20:2(11Z,14Z)); catalysed by Diacylglycerol O-acyltransferase 1 (DGAT1)

Linked pathways:
Glycolysis via Dihydroxyacetone phosphate

Proteins:
Glycerol-3-phosphate acyltransferase 1, mitochondrial (GPAM, Q9HCL2); Glycerol-3-phosphate dehydrogenase [NAD(+)], cytoplasmic (GPD1, P21695); 1-acyl-sn-glycerol-3-phosphate acyltransferase alpha (AGPAT1, Q99943); Diacylglycerol O-acyltransferase 1 (DGAT1, O75907); Phosphatidate phosphatase LPIN1 (LPIN1, Q14693)

Metabolites:
Coenzyme A; DG(22:0/18:0/0:0); Dihydroxyacetone phosphate; Docosanoyl-CoA; Eicosadienoyl-CoA; Glycerol 3-phosphate; Hydrogen Ion; LPA(22:0/0:0); NAD; NADH; PA(22:0/18:0); Phosphate; Stearoyl-CoA; TG(22:0/18:0/20:2(11Z,14Z)); Water

Summary:
A triglyceride (TG, triacylglycerol, TAG, or triacylglyceride) is an ester derived from glycerol and three fatty acids. Triglycerides are the main constituents of body fat in humans and other animals, as well as vegetable fat. They are also present in the blood to enable the bidirectional transference of adipose fat and blood glucose from the liver, and are a major component of human skin oils. (Wikipedia) De novo biosynthesis of triglycerides is also known as the phosphatidic acid pathway, and it is mainly associated with the liver and adipose tissue. All membrane-localized enzymes are coloured dark green in the image. First, dihydroxyacetone phosphate (or glycerone phosphate) from glycolysis is used by the cytosolic enzyme glycerol-3-phosphate dehydrogenase [NAD(+)] to synthesize sn-glycerol 3-phosphate. Second, the mitochondrial outer membrane enzyme glycerol-3-phosphate acyltransferase esterifies an acyl-group to the sn-1 position of sn-glycerol 3-phosphate to form 1-acyl-sn-glycerol 3-phosphate (lysophosphatidic acid or LPA). The next three steps are localized to the endoplasmic reticulum membrane. The enzyme 1-acyl-sn-glycerol-3-phosphate acyltransferase converts LPA into phosphatidic acid (1,2-diacyl-sn-glycerol 3-phosphate) by esterifying an acyl-group to the sn-2 position of the glycerol backbone. Next, magnesium-dependent phosphatidate phosphatase catalyzes the conversion of phosphatidic acid into diacylglycerol. Last, the enzyme diacylglycerol O-acyltransferase synthesizes triacylglycerol from diacylglycerol and a fatty acyl-CoA.

References:
PMID 18238778, PMID 21873652, PMID 16214399, PMID 8944226, PMID 24549054, PMID 7772607, PMID 14702039, PMID 17974005